3-phenylpropanoate and 3-(3-hydroxyphenyl)propanoate degradation to 2-hydroxypentadienoate in an organism or community that the file does not name
Subsystem of HS (PaulineGHG/aucomana), a genome-scale metabolic model of an organism or community that the file does not name. It holds 5 reactions and 8 genes.

- 3-phenylpropanoate + NADH + dioxygen + H+ → 3-(5,6-dihydroxycyclohexa-1,3-dien-1-yl)propanoate + NAD+ in the cytosol. 3-phenylpropionate dioxygenase, encoded by (CP000802_1_2680) or (CP000802_1_2679) or (CP000802_1_2681) or (CP000802_1_2683).
- 3-(5,6-dihydroxycyclohexa-1,3-dien-1-yl)propanoate + NAD+ → H+ + 3-(2,3-dihydroxyphenyl)propanoate + NADH in the cytosol. 2,3-dihydroxy-2,3-dihydrophenylpropionate dehydrogenase, encoded by CP000802_1_2682.
- 3-(2,3-dihydroxyphenyl)propanoate + dioxygen → (2Z,4E)-2-hydroxy-6-oxonona-2,4-diene-1,9-dioate + H+ in the cytosol. 2,3-dihydroxyphenylpropionate 1,2-dioxygenase, encoded by CP000802_1_0412.
- (2Z,4E)-2-hydroxy-6-oxonona-2,4-diene-1,9-dioate + H2O → (2Z)-2-hydroxypenta-2,4-dienoate + succinate + H+ in the cytosol. 2-hydroxy-6-ketonona-2,4-dienedioic acid hydrolase, encoded by CP000802_1_0413.
- H+ + 3-(3-hydroxyphenyl)propanoate + NADH + dioxygen → 3-(2,3-dihydroxyphenyl)propanoate + H2O + NAD+ in the cytosol. 3-(3-hydroxy-phenyl)propionate hydroxylase, encoded by CP000802_1_0411.

Genes: CP000802_1_0412, CP000802_1_2680, CP000802_1_2679, CP000802_1_2681, CP000802_1_2683, CP000802_1_0413, CP000802_1_0411, CP000802_1_2682